filtered-Reactions.tbl (DriesClose/Validation-PaRMMoSaHN): superoxide radicals degradation
Organism: an organism or community that the file does not name
3 reactions and 1 gene.

reaction | equation | compartment | EC | gene rule | PMID
hydrogen-peroxide:hydrogen-peroxide oxidoreductase | 2 H2O2 => 2 H2O + O2 | cytosol | 1.11.1.6, 1.11.1.21 | KMAKEL_02865 | -
methanol:hydrogen-peroxide oxidoreductase | H2O2 + Methanol => 2 H2O + Formaldehyde | cytosol | 1.11.1.6, 1.11.1.21 | KMAKEL_02865 | -
Hydorogen-peroxide:hydrogen-peroxide oxidoreductase | 4 O2 + 2 3-Hydroxyanthranilate => 2 H+ + 2 H2O2 + 2 O2- + Cinnavalininate | cytosol | 1.11.1.6, 1.11.1.21 | KMAKEL_02865 | -